alpha-Linolenic acid metabolism in an organism or community that the file does not name
Subsystem of target_model_Cluster23_nrps (kaist-sbml/gem), a genome-scale metabolic model of an organism or community that the file does not name. It holds 7 reactions and 22 genes.

1. rxn07679 (R07889)
   H2O + trans-2-Enoyl-OPC8-CoA <-> 3-Hydroxy-OPC8-CoA  (cytoplasm)
   Genes: SAP1_RS07250 or SAP1_RS12150 or SAP1_RS37175 or SAP1_RS06730 or SAP1_RS32015 or SAP1_RS04095

2. rxn07678 (R07888)
   trans-2-Enoyl-OPC8-CoA + FADH2 <-> OPC8-CoA + FAD  (cytoplasm)
   Genes: SAP1_RS19200

3. rxn07682 (R07892)
   FADH2 + trans-2-Enoyl-OPC6-CoA <-> FAD + OPC6-CoA  (cytoplasm)
   Genes: SAP1_RS19200

4. rxn07649 (R07859)
   phosphatidylcholine + H2O <-> 1-Acyl-sn-glycero-3-phosphocholine + alpha-linolenate  (cytoplasm)
   Genes: SAP1_RS29895 or SAP1_RS05900 or SAP1_RS17315 or SAP1_RS36460 or SAP1_RS11110 or SAP1_RS35725 or SAP1_RS20135 or SAP1_RS10390 or SAP1_RS37660 or SAP1_RS32870 or SAP1_RS10980 or SAP1_RS08710 or SAP1_RS18205 or SAP1_RS33890 or SAP1_RS26820

5. rxn07683 (R07893)
   trans-2-Enoyl-OPC6-CoA + H2O <-> 3-Hydroxy-OPC6-CoA  (cytoplasm)
   Genes: SAP1_RS07250 or SAP1_RS12150 or SAP1_RS37175 or SAP1_RS06730 or SAP1_RS32015 or SAP1_RS04095

6. rxn07686 (R07896)
   trans-2-Enoyl-OPC4-CoA + FADH2 <-> FAD + OPC4-CoA  (cytoplasm)
   Genes: SAP1_RS19200

7. rxn07687 (R07897)
   trans-2-Enoyl-OPC4-CoA + H2O <-> 3-Hydroxy-OPC4-CoA  (cytoplasm)
   Genes: SAP1_RS07250 or SAP1_RS12150 or SAP1_RS37175 or SAP1_RS06730 or SAP1_RS32015 or SAP1_RS04095